One subsystem of input (galaxyproject/tools-iuc), a genome-scale metabolic model of an organism or community that the file does not name: 4 reactions and 2 genes.
The model file names no subsystems; reactions are grouped by the subsystem or pathway that their identifiers have in BiGG, VMH, KEGG or MetaCyc, so a group may be only a fragment of its pathway.

1. glycerol hydro-lyase (3-hydroxypropanal-forming), EC 4.2.1.30
   Glycerol → H2O + 3-Hydroxypropanal  (cytosol)
   Genes: sp_P09373_PFLB_ECOLI or sp_P32674_GRE1_ECOLI
   KEGG R01047; MetaNetX MNXR100324

2. Glycerol hydro-lyase, EC 4.2.1.30
   Glycerol → H2O + Lactaldehyde  (cytosol)
   Genes: sp_P09373_PFLB_ECOLI or sp_P32674_GRE1_ECOLI

3. Glycerol hydro-lyase, EC 4.2.1.30
   Glycerol → H2O + L-Lactaldehyde  (cytosol)
   Genes: sp_P09373_PFLB_ECOLI or sp_P32674_GRE1_ECOLI

4. Glycerol hydro-lyase, EC 4.2.1.30
   Glycerol → H2O + D-Lactaldehyde  (cytosol)
   Genes: sp_P09373_PFLB_ECOLI or sp_P32674_GRE1_ECOLI

Genes: sp_P09373_PFLB_ECOLI, sp_P32674_GRE1_ECOLI

Subsystem: 1,3-propanediol biosynthesis (engineered)